Pseudomonas_fluorescens_PfO-1_SEED_model (yw595/SEED): genome-scale metabolic model of Pseudomonas fluorescens
File Seed205922.3.xml in the GitHub repository yw595/SEED.

The model has 1429 reactions, 1366 metabolites and 1140 genes. Metabolites by compartment: cytosol 1115, extracellular 251.

Subsystems (reactions, genes):
- Reactions with no subsystem: 666, 470
- Exchange and demand reactions: 126, 0
- Fatty Acid Biosynthesis FASII: 34, 22
- Purine conversions: 30, 16
- Coenzyme B12 biosynthesis: 27, 17
- pyrimidine conversions: 24, 15
- Folate Biosynthesis: 19, 16
- Methionine Biosynthesis: 18, 17
- Branched-Chain Amino Acid Biosynthesis: 15, 13
- KDO2-Lipid A biosynthesis: 13, 13
- TCA Cycle: 13, 17
- De Novo Purine Biosynthesis: 12, 12
- Heme and Siroheme Biosynthesis: 12, 12
- Leucine Degradation and HMG-CoA Metabolism: 11, 14
- Pyridoxin (Vitamin B6) Biosynthesis: 10, 7
- NAD and NADP cofactor biosynthesis global: 10, 10
- Arginine Biosynthesis: 9, 11
- Isoleucine degradation: 9, 22
- Mevalonate Branch of Isoprenoid Biosynthesis: 9, 7
- Histidine Biosynthesis: 9, 11
- Valine degradation: 9, 18
- Glutamine, Glutamate, Aspartate and Asparagine Biosynthesis: 9, 12
- Lysine degradation: 9, 9
- Tryptophan synthesis: 9, 8
- Coenzyme A Biosynthesis: 9, 9
- Ubiquinone Biosynthesis: 8, 13
- Arginine and Ornithine Degradation: 8, 9
- Riboflavin, FMN and FAD metabolism: 8, 8
- n-Phenylalkanoic acid degradation: 8, 12
- Formaldehyde assimilation: Ribulose monophosphate pathway: 8, 8
- Lysine Biosynthesis DAP Pathway: 8, 12
- Common Pathway For Synthesis of Aromatic Compounds (DAHP synthase to chorismate): 7, 13
- Inorganic Sulfur Assimilation: 7, 12
- Glycerol and Glycerol-3-phosphate Uptake and Utilization: 7, 6
- Polyamine Metabolism: 7, 8
- Cobalamin synthesis: 7, 8
- Phenylalanine and Tyrosine Branches from Chorismate: 7, 6
- Methionine Salvage: 6, 5
- Glycolysis and Gluconeogenesis: 6, 6
- Methylcitrate cycle: 6, 8
- Pterin biosynthesis: 6, 5
- Pyrimidine utilization: 6, 3
- Thiamin biosynthesis: 6, 5
- Pentose phosphate pathway: 5, 7
- D-galactarate, D-glucarate and D-glycerate catabolism: 5, 8
- Proline Synthesis: 5, 5
- Glycolate, glyoxylate interconversions: 5, 4
- Histidine Degradation: 5, 6
- Catechol branch of beta-ketoadipate pathway: 5, 11
- Proline, 4-hydroxyproline uptake and utilization: 5, 3
- Pyruvate metabolism I: anaplerotic reactions, PEP: 5, 7
- MLST: 5, 5
- Protocatechuate branch of beta-ketoadipate pathway: 4, 9
- Sialic Acid Metabolism: 4, 3
- Pyruvate metabolism II: acetyl-CoA, acetogenesis from pyruvate: 4, 11
- dTDP-rhamnose synthesis: 4, 8
- LOS core oligosaccharide biosynthesis: 4, 3
- Biotin biosynthesis: 4, 5
- Threonine and Homoserine Biosynthesis: 4, 6
- Entner-Doudoroff Pathway: 4, 3
- Acetyl-CoA fermentation to Butyrate: 3, 6
- L-Arabinose utilization: 3, 4
- D-galactonate catabolism: 3, 3
- Inositol catabolism: 3, 3
- D-gluconate and ketogluconates metabolism: 3, 6
- Isoprenoid Biosynthesis: 3, 2
- Serine Biosynthesis: 3, 13
- Mannose Metabolism: 3, 4
- Deoxyribose and Deoxynucleoside Catabolism: 3, 2
- Benzoate degradation: 3, 6
- Glycine cleavage system: 3, 7
- Sucrose Metabolism: 3, 3
- Pyruvate Alanine Serine Interconversions: 3, 5
- Choline and Betaine Uptake and Betaine Biosynthesis: 3, 2
- Macromolecule biosynthesis: 3, 104
- Ribitol, Xylitol, Arabitol, Mannitol and Sorbitol utilization: 2, 2
- Butanol Biosynthesis: 2, 9
- Aromatic amino acid degradation: 2, 3
- Methylglyoxal Metabolism: 2, 2
- Protection from Reactive Oxygen Species: 2, 9
- Chitin and N-acetylglucosamine utilization: 2, 2
- Glyoxylate bypass: 2, 2
- Fermentations: Mixed acid: 2, 6
- Alanine biosynthesis: 2, 2
- D-ribose utilization: 2, 2
- Carotenoids: 2, 1
- One-carbon metabolism by tetrahydropterines: 2, 3
- Glutathione synthesis: 2, 2
- Glycerolipid and Glycerophospholipid Metabolism in Bacteria: 2, 12
- Threonine degradation: 1, 2
- Trehalose Biosynthesis: 1, 1
- Methicillin resistance in Staphylococci: 1, 1
- Xylose utilization: 1, 1
- Fructose utilization: 1, 1
- Protein Acetylation and Deacetylation in Bacteria: 1, 2
- Di-Inositol-Phosphate biosynthesis: 1, 1
- Sucrose utilization: 1, 1
- Calvin-Benson cycle: 1, 1
- Menaquinone and Phylloquinone Biosynthesis: 1, 1
- Lipid A-Ara4N pathway ( Polymyxin resistance ): 1, 3
- Glu-tRNA(Gln) transamidation: 1, 1
- tRNA modification Archaea Henri: 1, 3
- Quinate degradation: 1, 1
- Teichoic and lipoteichoic acids biosynthesis: 1, 2
- Alginate metabolism: 1, 1
- Fermentations: Lactate: 1, 1
- Lactose and Galactose Uptake and Utilization: 1, 1
- Beta-Glucoside Metabolism: 1, 1
- N-linked Glycosylation in Bacteria: 1, 5
- Urea decomposition: 1, 1
- Siderophore enterobactin biosynthesis and ferric enterbactin transport: 1, 6
- Serine-glyoxylate cycle: 1, 1
- Propanediol utilization: 1, 1
- Formate dehydrogenase: 1, 6
- Ethanolamine utilization: 1, 2
- tRNA processing: 1, 7
- Succinate dehydrogenase: 1, 4
- Terminal cytochrome C oxidases: 1, 12
- D-Galacturonate Utilization: 1, 1
- Transport of Nickel and Cobalt: 1, 7
- Glyoxylate Synthesis: 1, 1

Biomass reaction Biomass: 34.7965 H2O + 40.1701 ATP + 0.00556904 NAD + 0.00556904 NADP + 0.00556904 CoA + 0.00556904 FAD + 0.00556904 Pyridoxal phosphate + 0.00556904 S-Adenosyl-L-methionine + 0.256013 L-Glutamate + 0.00556904 Mn2+ + 0.595803 Glycine + 0.00556904 Zn2+ + 0.500058 L-Alanine + 0.209101 GTP + 0.333546 L-Lysine + 0.234679 L-Aspartate + 0.00556904 Sulfate + 0.288275 L-Arginine + 0.129877 CTP + 0.256013 L-Glutamine + 0.209702 L-Serine + 0.00556904 Cu2+ + 0.149341 L-Methionine + 0.140267 UTP + 0.00556904 Ca2+ + 0.0551573 L-Tryptophan + 0.180562 L-Phenylalanine + 0.134251 L-Tyrosine + 0.0889802 L-Cysteine + 0.00556904 Cl- + 0.438657 L-Leucine + 0.00927442 dATP + 0.0926226 L-Histidine + 0.215426 L-Proline + 0.234679 L-Asparagine + 0.00556904 Co2+ + 0.411598 L-Valine + 0.246647 L-Threonine + 0.00556904 Calomide + 0.00556904 K+ + 0.00556904 Riboflavin + 0.0142175 dGTP + 0.00556904 Mg_Mg + 0.00556904 Spermidine + 0.282551 L-Isoleucine + 0.0142175 dCTP + 0.00927442 TTP + 0.0290879 Bactoprenyl diphosphate + 0.00556904 Fe2+ + 0.00556904 fe3 + 0.00556904 ACP + 0.00556904 2-Demethylmenaquinone 8 + 0.0290879 core oligosaccharide lipid A + 0.00556904 Menaquinone 8 + 0.010648 phosphatidylethanolamine dioctadecanoyl + 0.010648 Phosphatidylglycerol dioctadecanoyl + 0.0290879 Peptidoglycan polymer (n subunits) + 0.010648 Diisoheptadecanoylphosphatidylethanolamine + 0.010648 Dianteisoheptadecanoylphosphatidylethanolamine + 0.010648 Diisoheptadecanoylphosphatidylglycerol + 0.010648 Dianteisoheptadecanoylphosphatidylglycerol + 0.010648 Stearoylcardiolipin (B. subtilis) + 0.010648 Isoheptadecanoylcardiolipin (B. subtilis) + 0.010648 Anteisoheptadecanoylcardiolipin (B. subtilis) + Protein biosynthesis + DNA replication + RNA transcription => 40 ADP + 39.9944 Phosphate + 0.602399 PPi + 40 H+ + 0.00556904 Dimethylbenzimidazole + 0.00556904 Cobinamide + Biomass + 0.00556904 apo-ACP + 0.0290879 Peptidoglycan polymer (n-1 subunits)